# Cardiolipin Biosynthesis CL(18:1(11Z)/18:1(9Z)/22:6(4Z,7Z,10Z,13Z,16Z,19Z)/22:6(4Z,7Z,10Z,13Z,16Z,19Z)) (SMP0094141, PW095162)

Organism: Rattus norvegicus
Category: Metabolic

## Summary
Cardiolipin (CL) is an important component of the inner mitochondrial membrane where it constitutes about 20% of the total lipid composition. It is essential for the optimal function of numerous enzymes that are involved in mitochondrial energy metabolism (Wikipedia). Cardiolipin biosynthesis occurs mainly in the mitochondria, but there also exists an alternative synthesis route for CDP-diacylglycerol that takes place in the endoplasmic reticulum. This second route may supplement this pathway. All membrane-localized enzymes are coloured dark green in the image. First, dihydroxyacetone phosphate (or glycerone phosphate) from glycolysis is used by the cytosolic enzyme glycerol-3-phosphate dehydrogenase [NAD(+)] to synthesize sn-glycerol 3-phosphate. Second, the mitochondrial outer membrane enzyme glycerol-3-phosphate acyltransferase esterifies an acyl-group to the sn-1 position of sn-glycerol 3-phosphate to form 1-acyl-sn-glycerol 3-phosphate (lysophosphatidic acid or LPA). Third, the enzyme 1-acyl-sn-glycerol-3-phosphate acyltransferase converts LPA into phosphatidic acid (PA or 1,2-diacyl-sn-glycerol 3-phosphate) by esterifying an acyl-group to the sn-2 position of the glycerol backbone. PA is then transferred to the inner mitochondrial membrane to continue cardiolipin synthesis. Fourth, magnesium-dependent phosphatidate cytidylyltransferase catalyzes the conversion of PA into CDP-diacylglycerol. Fifth, CDP-diacylglycerol--glycerol-3-phosphate 3-phosphatidyltransferase synthesizes phosphatidylglycerophosphate (PGP). Sixth, phosphatidylglycerophosphatase and protein-tyrosine phosphatase dephosphorylates PGP to form phosphatidylglycerol (PG). Last, cardiolipin synthase catalyzes the synthesis of cardiolipin by transferring a phosphatidyl group from a second CDP-diacylglycerol to PG. It requires a divalent metal cation cofactor.

## Steps
1. NADH + Dihydroxyacetone phosphate + Hydrogen Ion => NAD + Glycerol 3-phosphate; catalyst: Glycerol-3-phosphate dehydrogenase [NAD(+)], cytoplasmic (Gpd1l)
2. Glycerol 3-phosphate + cis-Vaccenoyl-CoA => Coenzyme A + LPA(18:1(11Z)/0:0); catalyst: Glycerol-3-phosphate acyltransferase 2, mitochondrial (Gpat2)
3. Oleoyl-CoA + LPA(18:1(11Z)/0:0) => Coenzyme A + PA(18:1(11Z)/18:1(9Z)); catalyst: 1-acylglycerol-3-phosphate O-acyltransferase 1
4. Transport: PA(18:1(11Z)/18:1(9Z)) [Mitochondrial Outer Membrane] => PA(18:1(11Z)/18:1(9Z)) [Mitochondrial Inner Membrane]
5. Cytidine triphosphate + PA(18:1(11Z)/18:1(9Z)) => CDP-DG(18:1(11Z)/18:1(9Z)) + Pyrophosphate; catalyst: Phosphatidate cytidylyltransferase (Cds2); EC 2.7.7.41
6. CDP-DG(18:1(11Z)/18:1(9Z)) + Glycerol 3-phosphate => Cytidine monophosphate + PGP(18:1(11Z)/18:1(9Z)); catalyst: CDP-diacylglycerol--glycerol-3-phosphate 3-phosphatidyltransferase (Pgs1); EC 2.7.8.5
7. PGP(18:1(11Z)/18:1(9Z)) + Water => PG(18:1(11Z)/18:1(9Z)) + Phosphate; catalyst: Phosphatidylglycerophosphatase and protein-tyrosine phosphatase 1 (Ptpmt1)
8. PG(18:1(11Z)/18:1(9Z)) + CDP-DG(22:6(4Z,7Z,10Z,13Z,16Z,19Z)/22:6(4Z,7Z,10Z,13Z,16Z,19Z)) => Cytidine monophosphate + CL(18:1(11Z)/18:1(9Z)/22:6(4Z,7Z,10Z,13Z,16Z,19Z)/22:6(4Z,7Z,10Z,13Z,16Z,19Z)); catalyst: Cardiolipin synthase (CMP-forming) (Crls1)

## Linked pathways
Glycolysis via Dihydroxyacetone phosphate

## Proteins
Phosphatidate cytidylyltransferase (Cds2, G3V8W2); Phosphatidylglycerophosphatase and protein-tyrosine phosphatase 1 (Ptpmt1, G3V7B6); CDP-diacylglycerol--glycerol-3-phosphate 3-phosphatidyltransferase (Pgs1, D4A5W8); Cardiolipin synthase (CMP-forming) (Crls1, Q5U2V5); Glycerol-3-phosphate dehydrogenase [NAD(+)] (Gpd1l, D3ZAP9); Glycerol-3-phosphate acyltransferase 2, mitochondrial (Gpat2, D3ZI76); 1-acylglycerol-3-phosphate O-acyltransferase 1

## Metabolites
CDP-DG(18:1(11Z)/18:1(9Z)); CDP-DG(22:6(4Z,7Z,10Z,13Z,16Z,19Z)/22:6(4Z,7Z,10Z,13Z,16Z,19Z)); CL(18:1(11Z)/18:1(9Z)/22:6(4Z,7Z,10Z,13Z,16Z,19Z)/22:6(4Z,7Z,10Z,13Z,16Z,19Z)); Coenzyme A; Cytidine monophosphate; Cytidine triphosphate; Dihydroxyacetone phosphate; Glycerol 3-phosphate; Hydrogen Ion; LPA(18:1(11Z)/0:0); NAD; NADH; Oleoyl-CoA; PA(18:1(11Z)/18:1(9Z)); PG(18:1(11Z)/18:1(9Z)); PGP(18:1(11Z)/18:1(9Z)); Phosphate; Pyrophosphate; Water; cis-Vaccenoyl-CoA